Ascorbate and aldarate metabolism in Bacillus cereus Rock3 29
Subsystem of AGORA2 Bacillus cereus Rock3 29, a genome-scale metabolic model of Bacillus cereus Rock3 29, version 2.01. It holds 7 reactions and 9 genes.

reaction | equation | compartment | EC | gene rule | PMID
GALCTD: galactarate dehydratase | D-Galactarate => 5-Dehydro-4-deoxy-D-glucarate + H2O | cytosol | 4.2.1.42 | BCERE0020_RS11955 or WP_001024155.1 or BCERE0020_RS02290 or WP_000689422.1 or BCERE0020_RS05425 | -
D4DGCDi: 5-Dehydro-4-deoxy-D-glucarate hydro-lyase (decarboxylating), irreversible | 5-Dehydro-4-deoxy-D-glucarate + H+ => 2,5-Dioxopentanoate + CO2 + H2O | cytosol | - | WP_000204569.1 | -
GLCRD: glucarate dehydratase | D-glucarate(2-) => 5-Dehydro-4-deoxy-D-glucarate + H2O | cytosol | 4.2.1.40 | WP_000471976.1 | -
GLCRHL: D-glucarate hydro-lyase | D-glucarate(2-) => 2-Dehydro-3-deoxy-D-glucarate + H2O | cytosol | 4.2.1.40 | WP_000471976.1 | -
GULLACO: L-gulono-1,4-lactone oxidase (EC 1.1.3.8) | L-ascorbate + H+ <=> L-xylo-Hexulonolactone | cytosol | 1.1.3.8 | BCERE0020_RS03055 | -
GULLACOX: L-gulono-1,4-lactone oxidase (EC 1.1.3.8) | L-gulono-1,4-lactone + O2 => Hydrogen peroxide + L-xylo-Hexulonolactone | cytosol | 1.1.3.8 | BCERE0020_RS03055 | -
LGCN14LACH: L-Gulono-1,4-lactone lactonohydrolase | L-gulono-1,4-lactone + H2O <=> L-gulonate + H+ | cytosol | - | WP_001254060.1 | -